Pathway: Teichoic acid biosynthesis - Staphylococcus aureus subsp. aureus 55/2053
KEGG pathway saua00552
Organism: Staphylococcus aureus subsp. aureus 55/2053 (Prokaryotes > Bacteria > Bacilli > Staphylococcus)
Derived from the reference map by orthology, which does not show that the pathway is active here.
Class: Metabolism > Glycan biosynthesis and metabolism

Reactions
di-trans,poly-cis-Undecaprenyl diphosphate => di-trans,poly-cis-Undecaprenyl phosphate. di-trans,poly-cis-Undecaprenyl diphosphate + H2O <=> di-trans,poly-cis-Undecaprenyl phosphate + Orthophosphate (R05627, EC 3.6.1.27). Catalysed by undecaprenyl-diphosphatase: SAAG_02716.
UDP-N-acetyl-D-glucosamine + di-trans,poly-cis-Undecaprenyl phosphate => beta-GlcNAc-P-undecaprenol. UDP-N-acetyl-D-glucosamine + di-trans,poly-cis-Undecaprenyl phosphate <=> UDP + beta-GlcNAc-P-undecaprenol (R12808). Catalysed by lipoteichoic acid polyisoprenyl-phosphate beta-N-acetylglucosaminyltransferase: SAAG_01127.
beta-GlcNAc-P-undecaprenol + Polyglycerolphosphate lipoteichoic acid => (DAG)1 (Glc)2 (GlcNAc)1 (Gro)2 (*)1 (P)2. n beta-GlcNAc-P-undecaprenol + Polyglycerolphosphate lipoteichoic acid <=> n di-trans,poly-cis-Undecaprenyl phosphate + G13185 (R12811). Catalysed by lipoteichoic acid glycosylation protein: SAAG_01840.
D-Alanine + (DAG)1 (Glc)2 (GlcNAc)1 (Gro)2 (*)1 (P)2 => (Ala)1 (DAG)1 (Glc)2 (GlcNAc)1 (Gro)2 (*)1 (P)2. ATP + D-Alanine + G13185 <=> AMP + Diphosphate + G13186 (R12812, EC 6.1.1.13). Catalysed by D-alanine--poly(phosphoribitol) ligase subunit 1: SAAG_01285; membrane protein involved in D-alanine export: SAAG_01286; D-alanine transfer protein: SAAG_01288; D-alanine--poly(phosphoribitol) ligase subunit 2: SAAG_01287.
D-Alanine + (DAG)1 (Gal)2 (Glc)1 (Gro)2 (*)1 (P)2 => (Ala)1 (DAG)1 (Gal)2 (Glc)1 (Gro)2 (*)1 (P)2. ATP + D-Alanine + G13192 <=> AMP + Diphosphate + G13193 (R12904, EC 6.1.1.13). Catalysed by D-alanine--poly(phosphoribitol) ligase subunit 1: SAAG_01285; membrane protein involved in D-alanine export: SAAG_01286; D-alanine transfer protein: SAAG_01288; D-alanine--poly(phosphoribitol) ligase subunit 2: SAAG_01287.
UDP-N-acetyl-D-glucosamine + di-trans,poly-cis-Undecaprenyl phosphate => N-Acetyl-alpha-D-glucosaminyl-diphospho-ditrans,octacis-undecaprenol. UDP-N-acetyl-D-glucosamine + di-trans,poly-cis-Undecaprenyl phosphate <=> N-Acetyl-alpha-D-glucosaminyl-diphospho-ditrans,octacis-undecaprenol + UMP (R12859, EC 2.7.8.33). Catalysed by UDP-GlcNAc:undecaprenyl-phosphate/decaprenyl-phosphate GlcNAc-1-phosphate transferase: SAAG_01171.
N-Acetyl-alpha-D-glucosaminyl-diphospho-ditrans,octacis-undecaprenol + UDP-N-acetyl-D-mannosamine => N-Acetyl-beta-D-mannosaminyl-(1->4)-N-acetyl-alpha-D-glucosaminyl-diphospho-ditrans,octacis-undecaprenol. UDP-N-acetyl-D-mannosamine + N-Acetyl-alpha-D-glucosaminyl-diphospho-ditrans,octacis-undecaprenol <=> N-Acetyl-beta-D-mannosaminyl-(1->4)-N-acetyl-alpha-D-glucosaminyl-diphospho-ditrans,octacis-undecaprenol + UDP (R06129, EC 2.4.1.187). Catalysed by N-acetylglucosaminyldiphosphoundecaprenol N-acetyl-beta-D-mannosaminyltransferase: SAAG_01059.
N-Acetyl-beta-D-mannosaminyl-(1->4)-N-acetyl-alpha-D-glucosaminyl-diphospho-ditrans,octacis-undecaprenol + CDP-glycerol => 4-O-[(2R)-1-Glycerophospho]-N-acetyl-beta-D-mannosaminyl-(1->4)-N-acetyl-alpha-D-glucosaminyl-diphospho-ditrans,octacis-undecaprenol. CDP-glycerol + N-Acetyl-beta-D-mannosaminyl-(1->4)-N-acetyl-alpha-D-glucosaminyl-diphospho-ditrans,octacis-undecaprenol <=> CMP + 4-O-[(2R)-1-Glycerophospho]-N-acetyl-beta-D-mannosaminyl-(1->4)-N-acetyl-alpha-D-glucosaminyl-diphospho-ditrans,octacis-undecaprenol (R12860, EC 2.7.8.44). Catalysed by teichoic acid glycerol-phosphate primase: SAAG_01062.
PolyGroP-WTA + UDP-D-glucose => alpha-Glycosylated WTA. n UDP-D-glucose + PolyGroP-WTA <=> n UDP + alpha-Glycosylated WTA (R12862, EC 2.4.1.52). Catalysed by poly(glycerol-phosphate) alpha-glucosyltransferase: SAAG_00985, SAAG_00986.
D-Alanine + alpha-Glycosylated WTA => (Ala)1 (Glc)1 (GlcNAc)1 (Gro)2 (ManNAc)1 (*)1 (P)2 (PP-Und)1. ATP + D-Alanine + alpha-Glycosylated WTA <=> AMP + Diphosphate + G13180 (R12863, EC 6.1.1.13). Catalysed by D-alanine--poly(phosphoribitol) ligase subunit 1: SAAG_01285; membrane protein involved in D-alanine export: SAAG_01286; D-alanine transfer protein: SAAG_01288; D-alanine--poly(phosphoribitol) ligase subunit 2: SAAG_01287.
CDP-ribitol + Und-PP-GlcNAc-ManNAc-GroP-RboP => PolyRboP-WTA. n CDP-ribitol + Und-PP-GlcNAc-ManNAc-GroP-RboP <=> n CMP + PolyRboP-WTA (R12865, EC 2.7.8.47). Catalysed by CDP-ribitol ribitolphosphotransferase / teichoic acid ribitol-phosphate polymerase: SAAG_00734, SAAG_00738.
D-Alanine + beta-Glycosylated WTA => (Ala)1 (Glc)1 (GlcNAc)1 (Gro)1 (ManNAc)1 (Rib-ol)2 (*)1 (P)3 (PP-Und)1. ATP + D-Alanine + beta-Glycosylated WTA <=> AMP + Diphosphate + G13171 (R12867, EC 6.1.1.13). Catalysed by D-alanine--poly(phosphoribitol) ligase subunit 1: SAAG_01285; membrane protein involved in D-alanine export: SAAG_01286; D-alanine transfer protein: SAAG_01288; D-alanine--poly(phosphoribitol) ligase subunit 2: SAAG_01287.
CDP-glycerol + 4-O-[(2R)-1-Glycerophospho]-N-acetyl-beta-D-mannosaminyl-(1->4)-N-acetyl-alpha-D-glucosaminyl-diphospho-ditrans,octacis-undecaprenol => (GlcNAc)1 (Gro)2 (ManNAc)1 (P)2 (PP-Und)1. CDP-glycerol + 4-O-[(2R)-1-Glycerophospho]-N-acetyl-beta-D-mannosaminyl-(1->4)-N-acetyl-alpha-D-glucosaminyl-diphospho-ditrans,octacis-undecaprenol <=> CMP + G13172 (R12868, EC 2.7.8.45). Catalysed by teichoic acid glycerol-phosphate transferase: SAAG_00735.
(GlcNAc)1 (Gro)2 (ManNAc)1 (P)2 (PP-Und)1 + CDP-ribitol => (GlcNAc)1 (Gro)2 (ManNAc)1 (Rib-ol)1 (*)1 (P)3 (PP-Und)1. n CDP-ribitol + G13172 <=> n CMP + G13173 (R12869, EC 2.7.8.14). Catalysed by CDP-ribitol ribitolphosphotransferase / teichoic acid ribitol-phosphate polymerase: SAAG_00734, SAAG_00738.
(GlcNAc)1 (Gro)2 (ManNAc)1 (Rib-ol)1 (*)1 (P)3 (PP-Und)1 + UDP-N-acetyl-D-glucosamine => alpha-O-GlcNAcylated WTA. n UDP-N-acetyl-D-glucosamine + G13173 <=> n UDP + alpha-O-GlcNAcylated WTA (R12870, EC 2.4.1.70). Catalysed by poly(ribitol-phosphate) alpha-N-acetylglucosaminyltransferase: SAAG_02146.
D-Alanine + alpha-O-GlcNAcylated WTA => (Ala)1 (GlcNAc)2 (Gro)2 (ManNAc)1 (Rib-ol)1 (*)1 (P)3 (PP-Und)1. ATP + D-Alanine + alpha-O-GlcNAcylated WTA <=> AMP + Diphosphate + G13175 (R12871, EC 6.1.1.13). Catalysed by D-alanine--poly(phosphoribitol) ligase subunit 1: SAAG_01285; membrane protein involved in D-alanine export: SAAG_01286; D-alanine transfer protein: SAAG_01288; D-alanine--poly(phosphoribitol) ligase subunit 2: SAAG_01287.
(GlcNAc)1 (Gro)2 (ManNAc)1 (Rib-ol)1 (*)1 (P)3 (PP-Und)1 + UDP-N-acetyl-D-glucosamine => beta-O-GlcNAcylated WTA. n UDP-N-acetyl-D-glucosamine + G13173 <=> n UDP + beta-O-GlcNAcylated WTA (R12872, EC 2.4.1.355). Catalysed by poly(ribitol-phosphate) beta-N-acetylglucosaminyltransferase: SAAG_00739.
D-Alanine + beta-O-GlcNAcylated WTA => (Ala)1 (GlcNAc)2 (Gro)2 (ManNAc)1 (Rib-ol)1 (*)1 (P)3 (PP-Und)1. ATP + D-Alanine + beta-O-GlcNAcylated WTA <=> AMP + Diphosphate + G13177 (R12873, EC 6.1.1.13). Catalysed by D-alanine--poly(phosphoribitol) ligase subunit 1: SAAG_01285; membrane protein involved in D-alanine export: SAAG_01286; D-alanine transfer protein: SAAG_01288; D-alanine--poly(phosphoribitol) ligase subunit 2: SAAG_01287.
D-Alanine + (GlcNAc)2 (Gro)2 (ManNAc)1 (Rib-ol)1 (*)1 (P)3 (PP-Und)1 => (Ala)1 (GlcNAc)2 (Gro)2 (ManNAc)1 (Rib-ol)1 (*)1 (P)3 (PP-Und)1. ATP + D-Alanine + G13178 <=> AMP + Diphosphate + G13179 (R12875, EC 6.1.1.13). Catalysed by D-alanine--poly(phosphoribitol) ligase subunit 1: SAAG_01285; membrane protein involved in D-alanine export: SAAG_01286; D-alanine transfer protein: SAAG_01288; D-alanine--poly(phosphoribitol) ligase subunit 2: SAAG_01287.
UDP-N-acetyl-alpha-D-glucosamine => UDP-2-acetamido-4-dehydro-2,6-dideoxyglucose. UDP-N-acetyl-alpha-D-glucosamine <=> UDP-2-acetamido-4-dehydro-2,6-dideoxyglucose + H2O (R10266, EC 4.2.1.135). Catalysed by UDP-N-acetylglucosamine 4,6-dehydratase: SAAG_00635.
UDP-D-glucose + 1,2-Diacyl-sn-glycerol => beta-Glc-DAG. UDP-D-glucose + 1,2-Diacyl-sn-glycerol <=> UDP + beta-Glc-DAG (R12898, EC 2.4.1.315). Catalysed by processive 1,2-diacylglycerol beta-glucosyltransferase: SAAG_02126.
UDP-D-glucose + beta-Glc-DAG => Glc2-DAG. UDP-D-glucose + beta-Glc-DAG <=> UDP + Glc2-DAG (R12899, EC 2.4.1.315). Catalysed by processive 1,2-diacylglycerol beta-glucosyltransferase: SAAG_02126.
Phosphatidylglycerol + Glc2-DAG => GroP-Glc2DAG. Phosphatidylglycerol + Glc2-DAG <=> 1,2-Diacyl-sn-glycerol + GroP-Glc2DAG (R12900, EC 2.7.8.20). Catalysed by lipoteichoic acid synthase: SAAG_01142.
Phosphatidylglycerol + GroP-Glc2DAG => Polyglycerolphosphate lipoteichoic acid. n Phosphatidylglycerol + GroP-Glc2DAG <=> n 1,2-Diacyl-sn-glycerol + Polyglycerolphosphate lipoteichoic acid (R12901). Catalysed by lipoteichoic acid synthase: SAAG_01142.
Phosphatidylglycerol + GroP-Gal-Glc-DAG => Polyglycerolphosphate lipoteichoic acid. n Phosphatidylglycerol + GroP-Gal-Glc-DAG <=> n 1,2-Diacyl-sn-glycerol + Polyglycerolphosphate lipoteichoic acid (R12813). Catalysed by lipoteichoic acid synthase: SAAG_01142.

Other genes on the map
SAAG_00137: cell envelope transcriptional attenuator [K01005; EC 2.7.8.-]
SAAG_01972: regulatory protein msrR [K01005; EC 2.7.8.-]
SAAG_02167: transcription attenuator LytR [K01005; EC 2.7.8.-]
